Pathway: Viral life cycle - HIV-1 - Pseudomonas fluorescens Pf0-1
KEGG pathway pfo03250
Organism: Pseudomonas fluorescens Pf0-1 (Prokaryotes > Bacteria > other Gammaproteobacteria > Pseudomonas)
The steps and any description are KEGG's general ones. This genome's genes are matched to them by orthology.
Class: Genetic Information Processing > Information processing in viruses

[Genes]
- Pfl01_1428: peptidyl-prolyl cis-trans isomerase A [K03767; EC 5.2.1.8]
